Cardiolipin Biosynthesis CL(16:0/i-18:0/i-19:0/a-25:0) (SMP0283336)

Organism: Mus musculus
Category: Metabolite Pathway / Metabolic

Description:
Cardiolipin (CL) is an important component of the inner mitochondrial membrane where it constitutes about 20% of the total lipid composition. It is essential for the optimal function of numerous enzymes that are involved in mitochondrial energy metabolism (Wikipedia). Cardiolipin biosynthesis occurs mainly in the mitochondria, but there also exists an alternative synthesis route for CDP-diacylglycerol that takes place in the endoplasmic reticulum. This second route may supplement this pathway. All membrane-localized enzymes are coloured dark green in the image. First, dihydroxyacetone phosphate (or glycerone phosphate) from glycolysis is used by the cytosolic enzyme glycerol-3-phosphate dehydrogenase [NAD(+)] to synthesize sn-glycerol 3-phosphate. Second, the mitochondrial outer membrane enzyme glycerol-3-phosphate acyltransferase esterifies an acyl-group to the sn-1 position of sn-glycerol 3-phosphate to form 1-acyl-sn-glycerol 3-phosphate (lysophosphatidic acid or LPA). Third, the enzyme 1-acyl-sn-glycerol-3-phosphate acyltransferase converts LPA into phosphatidic acid (PA or 1,2-diacyl-sn-glycerol 3-phosphate) by esterifying an acyl-group to the sn-2 position of the glycerol backbone. PA is then transferred to the inner mitochondrial membrane to continue cardiolipin synthesis. Fourth, magnesium-dependent phosphatidate cytidylyltransferase catalyzes the conversion of PA into CDP-diacylglycerol. Fifth, CDP-diacylglycerol--glycerol-3-phosphate 3-phosphatidyltransferase synthesizes phosphatidylglycerophosphate (PGP). Sixth, phosphatidylglycerophosphatase and protein-tyrosine phosphatase dephosphorylates PGP to form phosphatidylglycerol (PG). Last, cardiolipin synthase catalyzes the synthesis of cardiolipin by transferring a phosphatidyl group from a second CDP-diacylglycerol to PG. It requires a divalent metal cation cofactor.

Reactions among these elements:
1. Dihydroxyacetone phosphate + NADH => Glycerol 3-phosphate + NAD; catalysed by Glycerol-3-phosphate dehydrogenase [NAD(+)], cytoplasmic (Gpd1)

Proteins:
Glycerol-3-phosphate dehydrogenase [NAD(+)], cytoplasmic (Gpd1, P13707); Glycerol-3-phosphate dehydrogenase [NAD(+)], cytoplasmic (Gpd1, Q5DTS5); 1-Acyl-sn-glycerol-3-phosphate acyltransferase epsilon (Agpat5, Q9D1E8); 1-acyl-sn-glycerol-3-phosphate acyltransferase epsilon (Agpat5, Q8CGN6); Phosphatidate cytidylyltransferase 2 (Cds2, Q99L43); Phosphatidate cytidylyltransferase 2 (Cds2, Q6NSU1); CDP-diacylglycerol--glycerol-3-phosphate 3-phosphatidyltransferase, mitochondrial (Pgs1, Q8BHF7); CDP-diacylglycerol--glycerol-3-phosphate 3-phosphatidyltransferase, mitochondrial (Pgs1, Q8R4R7); Phosphatidylglycerophosphatase and protein-tyrosine phosphatase 1 (Ptpmt1, Q66GT5); Phosphatidylglycerophosphatase and protein-tyrosine phosphatase 1 (Ptpmt1, Q9D622); Glycerol-3-phosphate acyltransferase; Cardiolipin synthase

Genes in the diagram:
Gpam, Crls1

Metabolites:
CDP-DG(i-19:0/a-25:0); Coenzyme A; Cytidine monophosphate; Cytidine triphosphate; Dihydroxyacetone phosphate; Glycerol 3-phosphate; Hydrogen Ion; Isooctadecanoyl-CoA; LysoPA(16:0/0:0); NAD; NADH; PG(16:0/16:0); Phosphate; Pyrophosphate; Water

References:
PMID 3027100, PMID 3755721, PMID 3015943, PMID 1721057, PMID 16682971, PMID 16141072